Pyrimidine metabolism in Sneathia amnii SN35
Subsystem of EMBL GEMs Sneathia amnii SN35, a genome-scale metabolic model of Sneathia amnii SN35. It holds 4 reactions and 3 genes.
The model file names no subsystems; reactions are grouped by the subsystem or pathway that their identifiers have in BiGG, VMH, KEGG or MetaCyc, so a group may be only a fragment of its pathway.

1. DCMP deaminase (DCMPDA), EC 3.5.4.12
   DCMP + H+ + H2O ⇌ DUMP + Ammonium  (cytosol)
   Genes: VC03_RS02455

2. Pyrimidine-nucleoside phosphorylase (cytosine) (PYNP1), EC 2.4.2.2
   Cytosine + Alpha-D-Ribose 1-phosphate → Cytidine + Phosphate  (cytosol)
   Genes: VC03_RS01775

3. ITP:cytidine 5'-phosphotransferase (ITCY), EC 2.7.1.48
   Cytidine + ITP → CMP + H+ + IDP  (cytosol)
   Genes: udk

4. Uridine kinase (ITP:Uridine) (URIK3), EC 2.7.1.48
   ITP + Uridine → H+ + IDP + UMP  (cytosol)
   Genes: udk